model_tgondii_dss (BioSystemsUM/merlinv4_paper): Phenazine biosynthesis
Organism: Toxoplasma gondii ME49
8 reactions.

reaction | equation | compartment | EC | gene rule | PMID
R11570__in: (1R,6R)-1,4,5,5a,6,9-Hexahydrophenazine-1,6-dicarboxylate + Oxygen <=> (1R,10aS)-1,4,10,10a-Tetrahydrophenazine-1-carboxylate + Hydrogen peroxide + CO2 | Oxygen + (1R,6R)-1,4,5,5a,6,9-Hexahydrophenazine-1,6-dicarboxylate <-> (1R,10aS)-1,4,10,10a-Tetrahydrophenazine-1-carboxylate + Hydrogen peroxide + CO2 | inside | - | - | -
R11571__in: (1R,10aS)-1,4,10,10a-Tetrahydrophenazine-1-carboxylate <=> (1R)-1,4,5,10-Tetrahydrophenazine-1-carboxylate | (1R,10aS)-1,4,10,10a-Tetrahydrophenazine-1-carboxylate <-> (1R)-1,4,5,10-Tetrahydrophenazine-1-carboxylate | inside | - | - | -
R11572__in: (1R)-1,4,5,10-Tetrahydrophenazine-1-carboxylate + Oxygen <=> 5,10-Dihydrophenazine + Hydrogen peroxide + CO2 | Oxygen + (1R)-1,4,5,10-Tetrahydrophenazine-1-carboxylate <-> 5,10-Dihydrophenazine + Hydrogen peroxide + CO2 | inside | - | - | -
R11573__in: 5,10-Dihydrophenazine + Oxygen <=> Phenazine + Hydrogen peroxide | Oxygen + 5,10-Dihydrophenazine <-> Phenazine + Hydrogen peroxide | inside | - | - | -
R11574__in: (5aS)-5,5a-Dihydrophenazine-1,6-dicarboxylate <=> 5,10-Dihydrophenazine-1,6-dicarboxylate | (5aS)-5,5a-Dihydrophenazine-1,6-dicarboxylate <-> 5,10-Dihydrophenazine-1,6-dicarboxylate | inside | - | - | -
R11575__in: 5,10-Dihydrophenazine-1,6-dicarboxylate + Oxygen <=> Phenazine-1,6-dicarboxylic acid + Hydrogen peroxide | Oxygen + 5,10-Dihydrophenazine-1,6-dicarboxylate <-> Phenazine-1,6-dicarboxylic acid + Hydrogen peroxide | inside | - | - | -
R11576__in: (10aS)-10,10a-Dihydrophenazine-1-carboxylate <=> 5,10-Dihydrophenazine-1-carboxylate | (10aS)-10,10a-Dihydrophenazine-1-carboxylate <-> 5,10-Dihydrophenazine-1-carboxylate | inside | - | - | -
R11577__in: 5,10-Dihydrophenazine-1-carboxylate + Oxygen <=> Phenazine-1-carboxylate + Hydrogen peroxide | Oxygen + 5,10-Dihydrophenazine-1-carboxylate <-> Hydrogen peroxide + Phenazine-1-carboxylate | inside | - | - | -